Cardiolipin Biosynthesis CL(22:6(4Z,7Z,10Z,13Z,16Z,19Z)/18:2(9Z,12Z)/14:0/18:1(9Z)) (SMP0705790)

Organism: Rattus norvegicus
Category: Metabolite Pathway / Metabolic
Propagated by homology from SMP02435

Summary
Cardiolipin (CL) is an important component of the inner mitochondrial membrane where it constitutes about 20% of the total lipid composition. It is essential for the optimal function of numerous enzymes that are involved in mitochondrial energy metabolism (Wikipedia). Cardiolipin biosynthesis occurs mainly in the mitochondria, but there also exists an alternative synthesis route for CDP-diacylglycerol that takes place in the endoplasmic reticulum. This second route may supplement this pathway. All membrane-localized enzymes are coloured dark green in the image. First, dihydroxyacetone phosphate (or glycerone phosphate) from glycolysis is used by the cytosolic enzyme glycerol-3-phosphate dehydrogenase [NAD(+)] to synthesize sn-glycerol 3-phosphate. Second, the mitochondrial outer membrane enzyme glycerol-3-phosphate acyltransferase esterifies an acyl-group to the sn-1 position of sn-glycerol 3-phosphate to form 1-acyl-sn-glycerol 3-phosphate (lysophosphatidic acid or LPA). Third, the enzyme 1-acyl-sn-glycerol-3-phosphate acyltransferase converts LPA into phosphatidic acid (PA or 1,2-diacyl-sn-glycerol 3-phosphate) by esterifying an acyl-group to the sn-2 position of the glycerol backbone. PA is then transferred to the inner mitochondrial membrane to continue cardiolipin synthesis. Fourth, magnesium-dependent phosphatidate cytidylyltransferase catalyzes the conversion of PA into CDP-diacylglycerol. Fifth, CDP-diacylglycerol--glycerol-3-phosphate 3-phosphatidyltransferase synthesizes phosphatidylglycerophosphate (PGP). Sixth, phosphatidylglycerophosphatase and protein-tyrosine phosphatase dephosphorylates PGP to form phosphatidylglycerol (PG). Last, cardiolipin synthase catalyzes the synthesis of cardiolipin by transferring a phosphatidyl group from a second CDP-diacylglycerol to PG. It requires a divalent metal cation cofactor.

References
PMID 15057822, PMID 22673903, PMID 15489334, PMID 15632090